One subsystem of Path2Models BMID000000141829, a genome-scale metabolic model of Proteus mirabilis (strain HI4320): 18 reactions and 16 genes.
The model assigns no subsystems; reactions are grouped by the KEGG pathway of their KEGG reaction, so a group may be only a fragment of its pathway. Arrows are two-way because the pipeline did not curate directions.

1. Pyridoxamine-5'-phosphate:oxygen oxidoreductase (deaminating), EC 1.4.3.5
   H2O + pyridoxamine 5'-phosphate(1-) + dioxygen <=> NH4(+) + pyridoxal 5'-phosphate + hydrogen peroxide  (intracellular)
   Genes: pdxH or MetaCyc_GJIW_1246_MONOMER or MetaCyc_GJIW_1396_MONOMER

2. Pyridoxamine:oxygen oxidoreductase (deaminating), EC 1.4.3.5
   H2O + dioxygen + pyridoxaminium(1+) <=> NH4(+) + hydrogen peroxide + pyridoxal  (intracellular)
   Genes: pdxH

3. ATP:pyridoxal 5'-phosphotransferase, EC 2.7.1.35
   H(+) + pyridoxal 5'-phosphate + ADP <=> ATP + pyridoxal  (intracellular)
   Genes: pdxY or MetaCyc_GJIW_1394_MONOMER

4. Pyridoxine:oxygen oxidoreductase (deaminating), EC 1.1.3.12, 1.4.3.5
   dioxygen + pyridoxine <=> hydrogen peroxide + pyridoxal  (intracellular)
   Genes: pdxH

5. Pyridoxine:NADP+ 4-oxidoreductase, EC 1.1.1.65
   H(+) + pyridoxal + NADPH <=> pyridoxine + NADP(+)  (intracellular)
   Genes: pdxH

6. ATP:pyridoxine 5'-phosphotransferase, EC 2.7.1.-, 2.7.1.35
   H(+) + pyridoxine 5'-phosphate(2-) + ADP <=> ATP + pyridoxine  (intracellular)
   Genes: pdxY

7. pyridoxine-5'-phosphate phosphohydrolase, EC 3.1.3.74
   H2O + pyridoxine 5'-phosphate(2-) <=> pyridoxine + phosphate  (intracellular)
   Genes: pdxY

8. pyridoxal-5'-phosphate phosphohydrolase, EC 3.1.3.74
   pyridoxal + phosphate <=> pyridoxal 5'-phosphate + H2O  (intracellular)
   Genes: pdxY

9. Pyridoxine 5-phosphate:oxygen oxidoreductase, EC 1.4.3.5
   dioxygen + pyridoxine 5'-phosphate(2-) <=> pyridoxal 5'-phosphate + hydrogen peroxide  (intracellular)
   Genes: pdxH or MetaCyc_GJIW_1246_MONOMER or MetaCyc_GJIW_1396_MONOMER

10. ATP:pyridoxal 5'-phosphotransferase, EC 2.7.1.35
   H(+) + pyridoxamine 5'-phosphate(1-) + ADP <=> ATP + pyridoxaminium(1+)  (intracellular)
   Genes: pdxY or MetaCyc_GJIW_1394_MONOMER

11. pyridoxamine-5'-phosphate phosphohydrolase, EC 3.1.3.74
   H2O + pyridoxamine 5'-phosphate(1-) <=> pyridoxaminium(1+) + phosphate  (intracellular)
   Genes: pdxY

12. pyridoxine 5'-phosphate synthase, EC 2.6.99.2
   H(+) + 2 H2O + pyridoxine 5'-phosphate(2-) + phosphate <=> 3-ammonio-2-oxopropyl phosphate(1-) + 1-deoxy-D-xylulose 5-phosphate(2-)  (intracellular)
   Genes: pdxJ or MetaCyc_GJIW_1921_MONOMER

13. R07406, EC 1.1.1.262
   2 H(+) + (2S)-2-amino-3-oxo-4-(phosphonatooxy)butanoate <=> 3-ammonio-2-oxopropyl phosphate(1-) + CO(2)  (intracellular)

14. O-Phospho-4-hydroxy-L-threonine phospho-lyase (adding water), EC 4.2.3.1
   H2O + 4-(phosphonooxy)-L-threonine <=> 4-hydroxy-L-threonine + phosphate  (intracellular)
   Genes: thrC

15. NAD-dependent threonine 4-phosphate dehydrogenase, EC 1.1.1.262
   2 H(+) + NADH(2-) + (2S)-2-amino-3-oxo-4-(phosphonatooxy)butanoate <=> 4-(phosphonooxy)-L-threonine + NAD(+)  (intracellular)
   Genes: pdxA or MetaCyc_GJIW_2380_MONOMER

16. 4-phospho-D-erythronate:NAD+ 2-oxidoreductase, EC 1.1.1.290
   H(+) + NADH(2-) + (R)-3-hydroxy-2-oxo-4-(phosphonatoooxy)butanoate <=> 4-O-phosphonato-D-erythronate(3-) + NAD(+)  (intracellular)
   Genes: pdxB or MetaCyc_GJIW_1819_MONOMER

17. D-erythrose 4-phosphate:NAD+ oxidoreductase, EC 1.2.1.72
   H2O + D-erythrose 4-phosphate(2-) + NAD(+) <=> 2 H(+) + NADH(2-) + 4-O-phosphonato-D-erythronate(3-)  (intracellular)
   Genes: epd or MetaCyc_GJIW_241_MONOMER

18. O-Phospho-4-hydroxy-L-threonine:2-oxoglutarate aminotransferase, EC 2.6.1.52
   2-oxoglutarate + 4-(phosphonooxy)-L-threonine <=> (R)-3-hydroxy-2-oxo-4-(phosphonatoooxy)butanoate + L-glutamate  (intracellular)
   Genes: serC or MetaCyc_GJIW_725_MONOMER

Subsystem: Vitamin B6 metabolism